# Cardiolipin Biosynthesis CL(a-13:0/i-24:0/i-12:0/i-14:0) (SMP0048915, PW049823)

Organism: Homo sapiens
Category: Disease

## Description
Cardiolipin (CL) is an important component of the inner mitochondrial membrane where it constitutes about 20% of the total lipid composition. It is essential for the optimal function of numerous enzymes that are involved in mitochondrial energy metabolism. (Wikipedia) Cardiolipin biosynthesis occurs mainly in the mitochondria, but there also exists an alternative synthesis route for CDP-diacylglycerol that takes place in the endoplasmic reticulum. This second route may supplement this pathway. All membrane-localized enzymes are coloured dark green in the image. First, dihydroxyacetone phosphate (or glycerone phosphate) from glycolysis is used by the cytosolic enzyme glycerol-3-phosphate dehydrogenase [NAD(+)] to synthesize sn-glycerol 3-phosphate. Second, the mitochondrial outer membrane enzyme glycerol-3-phosphate acyltransferase esterifies an acyl-group to the sn-1 position of sn-glycerol 3-phosphate to form 1-acyl-sn-glycerol 3-phosphate (lysophosphatidic acid or LPA). Third, the enzyme 1-acyl-sn-glycerol-3-phosphate acyltransferase converts LPA into phosphatidic acid (PA or 1,2-diacyl-sn-glycerol 3-phosphate) by esterifying an acyl-group to the sn-2 position of the glycerol backbone. PA is then transferred to the inner mitochondrial membrane to continue cardiolipin synthesis. Fourth, magnesium-dependent phosphatidate cytidylyltransferase catalyzes the conversion of PA into CDP-diacylglycerol. Fifth, CDP-diacylglycerol--glycerol-3-phosphate 3-phosphatidyltransferase synthesizes phosphatidylglycerophosphate (PGP). Sixth, phosphatidylglycerophosphatase and protein-tyrosine phosphatase dephosphorylates PGP to form phosphatidylglycerol (PG). Last, cardiolipin synthase catalyzes the synthesis of cardiolipin by transferring a phosphatidyl group from a second CDP-diacylglycerol to PG. It requires a divalent metal cation cofactor. Newly synthesized cardiolipins undergo remodeling, a process carried out by the enzyme tafazzin. A mutated tafazzin gene disrupts this post-synthetic remodeling and causes Barth syndrome (BTHS), an X-linked human disease (PMID: 16973164). BTHS patients seem to lack acyl specificity and consequently, many potential cardiolipin species can exist (PMID: 16226238).

## Steps
1. NADH + Dihydroxyacetone phosphate + Hydrogen Ion => NAD + Glycerol 3-phosphate; enzyme: Glycerol-3-phosphate dehydrogenase [NAD(+)], cytoplasmic (GPD1)
2. Anteisotridecanoyl-CoA + Glycerol 3-phosphate => Coenzyme A + LPA(a-13:0/0:0); enzyme: Glycerol-3-phosphate acyltransferase 1, mitochondrial (GPAM)
3. Isotetracosanoyl-CoA + LPA(a-13:0/0:0) => Coenzyme A + PA(a-13:0/i-24:0); enzyme: 1-acyl-sn-glycerol-3-phosphate acyltransferase epsilon (AGPAT5)
4. PA(a-13:0/i-24:0) + Cytidine triphosphate => CDP-DG(a-13:0/i-24:0) + Pyrophosphate; enzyme: Phosphatidate cytidylyltransferase 2 (CDS2); EC 2.7.7.41
5. CDP-DG(a-13:0/i-24:0) + Glycerol 3-phosphate => Cytidine monophosphate + PGP(a-13:0/i-24:0); enzyme: CDP-diacylglycerol--glycerol-3-phosphate 3-phosphatidyltransferase, mitochondrial (PGS1); EC 2.7.8.5
6. Water + PGP(a-13:0/i-24:0) => PG(a-13:0/i-24:0) + Phosphate; enzyme: Phosphatidylglycerophosphatase and protein-tyrosine phosphatase 1 (PTPMT1)
7. PG(a-13:0/i-24:0) + CDP-DG(i-12:0/i-14:0) => Cytidine monophosphate + CL(a-13:0/i-24:0/i-12:0/i-14:0); enzyme: Cardiolipin synthase (CRLS1)

## Linked pathways
Glycolysis via Dihydroxyacetone phosphate

## Proteins
Phosphatidate cytidylyltransferase 2 (CDS2, O95674); Cardiolipin synthase (CRLS1, Q9UJA2); CDP-diacylglycerol--glycerol-3-phosphate 3-phosphatidyltransferase, mitochondrial (PGS1, Q32NB8); Glycerol-3-phosphate acyltransferase 1, mitochondrial (GPAM, Q9HCL2); Glycerol-3-phosphate dehydrogenase [NAD(+)], cytoplasmic (GPD1, P21695); Phosphatidylglycerophosphatase and protein-tyrosine phosphatase 1 (PTPMT1, Q8WUK0); 1-acyl-sn-glycerol-3-phosphate acyltransferase epsilon (AGPAT5, Q9NUQ2)

## Metabolites
Anteisotridecanoyl-CoA; CDP-DG(a-13:0/i-24:0); CDP-DG(i-12:0/i-14:0); CL(a-13:0/i-24:0/i-12:0/i-14:0); Coenzyme A; Cytidine monophosphate; Cytidine triphosphate; Dihydroxyacetone phosphate; Glycerol 3-phosphate; Hydrogen Ion; Isotetracosanoyl-CoA; LPA(a-13:0/0:0); NAD; NADH; PA(a-13:0/i-24:0); PG(a-13:0/i-24:0); PGP(a-13:0/i-24:0); Phosphate; Pyrophosphate; Water

## References
PMID 16678169, PMID 21173190, PMID 22409430, PMID 18238778, PMID 16460752, PMID 24549054, PMID 7772607, PMID 14702039, PMID 17974005